Cardiolipin Biosynthesis CL(18:1(9Z)/20:2(11Z,14Z)/22:5(4Z,7Z,10Z,13Z,16Z)/14:0) (PW298361)

Organism: Mus musculus
Category: Metabolic
Propagated by homology from PW216988

Description
Cardiolipin (CL) is an important component of the inner mitochondrial membrane where it constitutes about 20% of the total lipid composition. It is essential for the optimal function of numerous enzymes that are involved in mitochondrial energy metabolism (Wikipedia). Cardiolipin biosynthesis occurs mainly in the mitochondria, but there also exists an alternative synthesis route for CDP-diacylglycerol that takes place in the endoplasmic reticulum. This second route may supplement this pathway. All membrane-localized enzymes are coloured dark green in the image. First, dihydroxyacetone phosphate (or glycerone phosphate) from glycolysis is used by the cytosolic enzyme glycerol-3-phosphate dehydrogenase [NAD(+)] to synthesize sn-glycerol 3-phosphate. Second, the mitochondrial outer membrane enzyme glycerol-3-phosphate acyltransferase esterifies an acyl-group to the sn-1 position of sn-glycerol 3-phosphate to form 1-acyl-sn-glycerol 3-phosphate (lysophosphatidic acid or LPA). Third, the enzyme 1-acyl-sn-glycerol-3-phosphate acyltransferase converts LPA into phosphatidic acid (PA or 1,2-diacyl-sn-glycerol 3-phosphate) by esterifying an acyl-group to the sn-2 position of the glycerol backbone. PA is then transferred to the inner mitochondrial membrane to continue cardiolipin synthesis. Fourth, magnesium-dependent phosphatidate cytidylyltransferase catalyzes the conversion of PA into CDP-diacylglycerol. Fifth, CDP-diacylglycerol--glycerol-3-phosphate 3-phosphatidyltransferase synthesizes phosphatidylglycerophosphate (PGP). Sixth, phosphatidylglycerophosphatase and protein-tyrosine phosphatase dephosphorylates PGP to form phosphatidylglycerol (PG). Last, cardiolipin synthase catalyzes the synthesis of cardiolipin by transferring a phosphatidyl group from a second CDP-diacylglycerol to PG. It requires a divalent metal cation cofactor.

Reactions among these elements
1. Dihydroxyacetone phosphate + NADH => Glycerol 3-phosphate + NAD; catalysed by Glycerol-3-phosphate dehydrogenase [NAD(+)], cytoplasmic (Gpd1)
2. Oleoyl-CoA + Glycerol 3-phosphate => Coenzyme A + LysoPA(18:1(9Z)/0:0); catalysed by Glycerol-3-phosphate acyltransferase (Gpam), glycerol-3-phosphate acyltransferase
3. LysoPA(18:1(9Z)/0:0) + Eicosadienoyl-CoA => Coenzyme A + PA(18:1(9Z)/20:2(11Z,14Z)); catalysed by 1-Acyl-sn-glycerol-3-phosphate acyltransferase epsilon

Proteins
Glycerol-3-phosphate dehydrogenase [NAD(+)], cytoplasmic (Gpd1, P13707); Glycerol-3-phosphate dehydrogenase [NAD(+)], cytoplasmic (Gpd1, Q5DTS5); 1-Acyl-sn-glycerol-3-phosphate acyltransferase epsilon (Agpat5, Q9D1E8); 1-acyl-sn-glycerol-3-phosphate acyltransferase epsilon (Agpat5, Q8CGN6); Phosphatidate cytidylyltransferase 2 (Cds2, Q99L43); Phosphatidate cytidylyltransferase 2 (Cds2, Q6NSU1); CDP-diacylglycerol--glycerol-3-phosphate 3-phosphatidyltransferase, mitochondrial (Pgs1, Q8BHF7); CDP-diacylglycerol--glycerol-3-phosphate 3-phosphatidyltransferase, mitochondrial (Pgs1, Q8R4R7); Phosphatidylglycerophosphatase and protein-tyrosine phosphatase 1 (Ptpmt1, Q66GT5); Phosphatidylglycerophosphatase and protein-tyrosine phosphatase 1 (Ptpmt1, Q9D622); Glycerol-3-phosphate acyltransferase; Cardiolipin synthase

Genes in the diagram
Gpam, Crls1

Metabolites
Coenzyme A; Cytidine monophosphate; Cytidine triphosphate; Dihydroxyacetone phosphate; Eicosadienoyl-CoA; Glycerol 3-phosphate; Hydrogen Ion; LysoPA(18:1(9Z)/0:0); NAD; NADH; Oleoyl-CoA; PA(18:1(9Z)/20:2(11Z,14Z)); PG(16:0/16:0); Phosphate; Pyrophosphate; Water